One subsystem of M14_S347.asm1 (Gibbons-Lab/2023_cdiff_venturelli), a genome-scale metabolic model of an organism or community that the file does not name: 8 reactions and 10 genes.
The model file names no subsystems; reactions are grouped by the subsystem or pathway that their identifiers have in BiGG, VMH, KEGG or MetaCyc, so a group may be only a fragment of its pathway.

1. Calcium transport via ABC system, EC 3.6.3.8
   ATP [cytosol] + Calcium [extracellular space] + H2O [cytosol] -> ADP [cytosol] + Calcium [cytosol] + H+ [cytosol] + Phosphate [cytosol]
   Genes: M14_S347_k141_108_194 or M14_S347_k141_189_28 or M14_S347_k141_207_108 or M14_S347_k141_309_46

2. Cytochrome oxidase bo3 (ubiquinol-8: 4 protons) (periplasm)
   4 H+ [cytosol] + 0.5 O2 [cytosol] + Ubiquinol-8 [cytosol] -> H2O [cytosol] + 4 H+ [periplasm] + Ubiquinone-8 [cytosol]

3. L-Lactate dehydrogenase (ubiquinone), EC 1.1.2.3
   L-Lactate + Ubiquinone-8 -> Pyruvate + Ubiquinol-8  (cytosol)
   Genes: M14_S347_k141_266_193

4. Nitrite Reductase (NADH), EC 1.7.1.15, 1.7.1.4
   5 H+ + 3 NADH + Nitrite -> 2 H2O + 3 NAD+ + Ammonium  (cytosol)
   Genes: M14_S347_k141_108_208 or M14_S347_k141_309_120

5. Quinol monooxygenase (Ubiquinol-8)
   2 O2 + Ubiquinol-8 -> 2 H+ + 2 Superoxide anion + Ubiquinone-8  (cytosol)

6. Thioredoxin reductase (NADPH), EC 1.6.4.5, 1.8.1.9
   H+ + NADPH + Oxidized thioredoxin -> NADP+ + Reduced thioredoxin  (cytosol)
   Genes: M14_S347_k141_108_140 or M14_S347_k141_309_197 or M14_S347_k141_71_165

7. L-Lactate dehydrogenase (menaquinone), EC 1.1.2.3
   L-Lactate + Menaquinone 8 -> Menaquinol 8 + Pyruvate  (cytosol)
   Genes: M14_S347_k141_266_193

8. Trithionate Reductase
   Menaquinol 8 [cytosol] + Trithionate [periplasm] -> 4 H+ [cytosol] + Menaquinone 8 [cytosol] + Sulfite [periplasm] + Thiosulfate [periplasm]

Subsystem: Oxidative Phosphorylation